Pathway: Histidine metabolism - Salmonella enterica subsp. enterica serovar Heidelberg SL476
KEGG pathway seh00340
Organism: Salmonella enterica subsp. enterica serovar Heidelberg SL476 (Prokaryotes > Bacteria > Enterobacteria > Salmonella)
Genes are placed on KEGG's reference pathway by orthology. The organism may not use every step.
Class: Metabolism > Amino acid metabolism

Histidine biosynthesis, PRPP => histidine (module M00026, complete in this genome):
1) 5-Phospho-alpha-D-ribose 1-diphosphate <=> 1-(5-Phospho-D-ribosyl)-ATP. 1-(5-Phospho-D-ribosyl)-ATP + Diphosphate <=> ATP + 5-Phospho-alpha-D-ribose 1-diphosphate (R01071, EC 2.4.2.17). Catalysed by ATP phosphoribosyltransferase: hisG (SeHA_C2297).
2) 1-(5-Phospho-D-ribosyl)-ATP => Phosphoribosyl-AMP. 1-(5-Phospho-D-ribosyl)-ATP + H2O <=> Phosphoribosyl-AMP + Diphosphate (R04035, EC 3.6.1.31). Catalysed by phosphoribosyl-AMP cyclohydrolase / phosphoribosyl-ATP pyrophosphohydrolase: SeHA_C2304.
3) Phosphoribosyl-AMP => 5-(5-Phospho-D-ribosylaminoformimino)-1-(5-phosphoribosyl)-imidazole-4-carboxamide. Phosphoribosyl-AMP + H2O <=> 5-(5-Phospho-D-ribosylaminoformimino)-1-(5-phosphoribosyl)-imidazole-4-carboxamide (R04037, EC 3.5.4.19). Catalysed by phosphoribosyl-AMP cyclohydrolase / phosphoribosyl-ATP pyrophosphohydrolase: SeHA_C2304.
4) 5-(5-Phospho-D-ribosylaminoformimino)-1-(5-phosphoribosyl)-imidazole-4-carboxamide <=> N-(5'-Phospho-D-1'-ribulosylformimino)-5-amino-1-(5''-phospho-D-ribosyl)-4-imidazolecarboxamide (R04640, EC 5.3.1.16). Catalysed by phosphoribosylformimino-5-aminoimidazole carboxamide ribotide isomerase: hisA (SeHA_C2302).
5) N-(5'-Phospho-D-1'-ribulosylformimino)-5-amino-1-(5''-phospho-D-ribosyl)-4-imidazolecarboxamide => D-erythro-1-(Imidazol-4-yl)glycerol 3-phosphate. N-(5'-Phospho-D-1'-ribulosylformimino)-5-amino-1-(5''-phospho-D-ribosyl)-4-imidazolecarboxamide + L-Glutamine <=> D-erythro-1-(Imidazol-4-yl)glycerol 3-phosphate + 1-(5'-Phosphoribosyl)-5-amino-4-imidazolecarboxamide + L-Glutamate (R04558, EC 4.3.2.10). Catalysed by imidazole glycerol-phosphate synthase subunit HisF: hisF (SeHA_C2303); imidazole glycerol-phosphate synthase subunit HisH: hisH (SeHA_C2301).
6) D-erythro-1-(Imidazol-4-yl)glycerol 3-phosphate => 3-(Imidazol-4-yl)-2-oxopropyl phosphate. D-erythro-1-(Imidazol-4-yl)glycerol 3-phosphate <=> 3-(Imidazol-4-yl)-2-oxopropyl phosphate + H2O (R03457, EC 4.2.1.19). Catalysed by imidazoleglycerol-phosphate dehydratase / histidinol-phosphatase: hisB (SeHA_C2300).
7) 3-(Imidazol-4-yl)-2-oxopropyl phosphate <=> L-Histidinol phosphate. L-Histidinol phosphate + 2-Oxoglutarate <=> 3-(Imidazol-4-yl)-2-oxopropyl phosphate + L-Glutamate (R03243, EC 2.6.1.9). Catalysed by histidinol-phosphate aminotransferase: hisC (SeHA_C2299).
8) L-Histidinol phosphate => L-Histidinol. L-Histidinol phosphate + H2O <=> L-Histidinol + Orthophosphate (R03013, EC 3.1.3.15). Catalysed by imidazoleglycerol-phosphate dehydratase / histidinol-phosphatase: hisB.
9) L-Histidinol => L-Histidinal. L-Histidinol + NAD+ <=> L-Histidinal + NADH + H+ (R03012, EC 1.1.1.23). Catalysed by histidinol dehydrogenase: hisD (SeHA_C2298).
10) L-Histidinal => L-Histidine. L-Histidinal + H2O + NAD+ <=> L-Histidine + NADH + H+ (R01163, EC 1.1.1.23). Catalysed by histidinol dehydrogenase: hisD.

Histidine degradation, histidine => N-formiminoglutamate => glutamate (module M00045, complete in this genome):
1) L-Histidine => Urocanate. L-Histidine <=> Urocanate + Ammonia (R01168, EC 4.3.1.3). Catalysed by histidine ammonia-lyase: hutH (SeHA_C0918).
2) Urocanate => 4-Imidazolone-5-propanoate. 4-Imidazolone-5-propanoate <=> Urocanate + H2O (R02914, EC 4.2.1.49). Catalysed by urocanate hydratase: hutU (SeHA_C0917).
3) 4-Imidazolone-5-propanoate => N-Formimino-L-glutamate. 4-Imidazolone-5-propanoate + H2O <=> N-Formimino-L-glutamate (R02288, EC 3.5.2.7). Catalysed by imidazolonepropionase: hutI (SeHA_C0914).
4) N-Formimino-L-glutamate => N-Formyl-L-glutamate. Reaction R02286. No gene is listed for this step.
5) N-Formyl-L-glutamate => L-Glutamate. Reaction R00525. No gene is listed for this step.
Alternative to steps 4-5: N-Formimino-L-glutamate => L-Glutamate. N-Formimino-L-glutamate + H2O <=> L-Glutamate + Formamide (R02285, EC 3.5.3.8). Catalysed by formiminoglutamase: hutG (SeHA_C0915).

Modules complete in this genome:
Histidine biosynthesis, PRPP => histidine (M00026)
Histidine degradation, histidine => N-formiminoglutamate => glutamate (M00045)
